Central Metabolism in Staphylococcus saprophyticus 772 SSAP
Subsystem of EMBL GEMs Staphylococcus saprophyticus 772 SSAP, a genome-scale metabolic model of Staphylococcus saprophyticus 772 SSAP. It holds 4 reactions and 4 genes.
The model file names no subsystems; reactions are grouped by the subsystem or pathway that their identifiers have in BiGG, VMH, KEGG or MetaCyc, so a group may be only a fragment of its pathway.

- Butanoyl-CoA <-> Isobutyryl-CoA in the cytosol. Isobutyryl-CoA mutase (EC 5.4.99.13), no gene assigned.
- Myo-Inositol + Nicotinamide adenine dinucleotide -> H+ + Nicotinamide adenine dinucleotide - reduced + 2-Inosose in the cytosol. Inositol 2-dehydrogenase (EC 1.1.1.18), encoded by WP_048792445.1.
- Acetoacetate + Succinyl-CoA -> Acetoacetyl-CoA + Succinate in the cytosol. 3-oxoacid CoA-transferase (Succinyl-CoA: acetoacetate) (EC 2.8.3.5), encoded by WP_048792376.1 and WP_048792377.1.
- ATP + Phosphate + Pyruvate -> AMP + H+ + Phosphoenolpyruvate + Diphosphate in the cytosol. Pyruvate,phosphate dikinase. (EC 2.7.9.1), encoded by WP_048793773.1.